# Metabolic pathways - Bacillus cytotoxicus (part 7 of 7)
KEGG pathway bcy01100
Organism: Bacillus cytotoxicus (Prokaryotes > Bacteria > Bacilli > Bacillus)
Projected from a reference pathway through KEGG orthologs, so not all of it need apply to this organism.

Further reactions
- Putrescine <=> N-Acetylputrescine. Acetyl-CoA + Putrescine <=> CoA + N-Acetylputrescine (R01154, EC 2.3.1.57). Catalysed by diamine N-acetyltransferase: Bcer98_1525.
- 5-Hydroxy-N-formylkynurenine <=> 5-Hydroxykynurenine. 5-Hydroxy-N-formylkynurenine + H2O <=> 5-Hydroxykynurenine + Formate (R04911, EC 3.5.1.9). Catalysed by arylformamidase: Bcer98_1902.
- 3,4-Dihydroxymandelaldehyde <=> 3,4-Dihydroxyphenylethyleneglycol. 3,4-Dihydroxyphenylethyleneglycol + NAD+ <=> 3,4-Dihydroxymandelaldehyde + NADH + H+ (R04880, EC 1.1.1.1). Catalysed by alcohol dehydrogenase, propanol-preferring: Bcer98_0768.
- L-Glutamate 5-semialdehyde <=> L-Glutamate. L-Glutamate 5-semialdehyde + NAD+ + H2O <=> L-Glutamate + NADH + H+ (R00245, EC 1.2.1.88). Catalysed by 1-pyrroline-5-carboxylate dehydrogenase: Bcer98_0289.
- 3'-Phosphoadenylyl sulfate <=> Adenylyl sulfate. 3'-Phosphoadenylyl sulfate + H2O <=> Adenylyl sulfate + Orthophosphate (R00508, EC 3.1.3.7). Catalysed by bifunctional oligoribonuclease and PAP phosphatase NrnA: Bcer98_3291.
- sn-Glycerol 3-phosphate <=> Glycerone phosphate. sn-Glycerol 3-phosphate + NAD+ <=> Glycerone phosphate + NADH + H+ (R00842, EC 1.1.1.94). Catalysed by glycerol-3-phosphate dehydrogenase (NAD(P)+): Bcer98_1228.
- sn-Glycerol 3-phosphate <=> Glycerone phosphate. sn-Glycerol 3-phosphate + NADP+ <=> Glycerone phosphate + NADPH + H+ (R00844, EC 1.1.1.94). Catalysed by glycerol-3-phosphate dehydrogenase (NAD(P)+): Bcer98_1228.
- sn-Glycerol 3-phosphate <=> Glycerol. ATP + Glycerol <=> ADP + sn-Glycerol 3-phosphate (R00847, EC 2.7.1.30). Catalysed by glycerol kinase: Bcer98_0807.
- sn-Glycerol 3-phosphate <=> Glycerone phosphate. sn-Glycerol 3-phosphate + FAD <=> Glycerone phosphate + FADH2 (R00848, EC 1.1.5.3). Catalysed by glycerol-3-phosphate dehydrogenase: Bcer98_0808.
- sn-Glycerol 3-phosphate <=> 1-Acyl-sn-glycerol 3-phosphate. Acyl phosphate + sn-Glycerol 3-phosphate <=> 1-Acyl-sn-glycerol 3-phosphate + Orthophosphate (R12241, EC 2.3.1.275). Catalysed by acyl phosphate:glycerol-3-phosphate acyltransferase: Bcer98_2253.
- 1,2-Diacyl-sn-glycerol <=> Phosphatidate. ATP + 1,2-Diacyl-sn-glycerol <=> ADP + Phosphatidate (R02240, EC 2.7.1.107). Catalysed by diacylglycerol kinase (ATP): Bcer98_0300.
- 1,2-Diacyl-sn-glycerol <=> 3-D-Glucosyl-1,2-diacylglycerol. UDP-glucose + 1,2-Diacyl-sn-glycerol <=> UDP + 3-D-Glucosyl-1,2-diacylglycerol (R02689, EC 2.4.1.315). Catalysed by processive 1,2-diacylglycerol beta-glucosyltransferase: Bcer98_0433, Bcer98_1711.
- 3-D-Glucosyl-1,2-diacylglycerol <=> Diglucosyldiacylglycerol. 3-D-Glucosyl-1,2-diacylglycerol + UDP-glucose <=> Diglucosyldiacylglycerol + UDP (R04377, EC 2.4.1.315). Catalysed by processive 1,2-diacylglycerol beta-glucosyltransferase: Bcer98_0433, Bcer98_1711.
- Diglucosyldiacylglycerol <=> Glycerophosphoglycoglycerolipid. Phosphatidylglycerol + Diglucosyldiacylglycerol <=> 1,2-Diacyl-sn-glycerol + Glycerophosphoglycoglycerolipid (R05081, EC 2.7.8.20). Catalysed by lipoteichoic acid synthase: Bcer98_1139, Bcer98_2012, Bcer98_3766.
- alpha-Kojibiosyldiacylglycerol <=> Glycerophosphoglycoglycerolipid. Phosphatidylglycerol + alpha-Kojibiosyldiacylglycerol <=> 1,2-Diacyl-sn-glycerol + Glycerophosphoglycoglycerolipid (R10849, EC 2.7.8.20). Catalysed by lipoteichoic acid synthase: Bcer98_1139, Bcer98_2012, Bcer98_3766.
- N-Acetyl-D-glucosamine 6-phosphate <=> D-Glucosamine 6-phosphate. N-Acetyl-D-glucosamine 6-phosphate + H2O <=> D-Glucosamine 6-phosphate + Acetate (R02059, EC 3.5.1.25). Catalysed by N-acetylglucosamine-6-phosphate deacetylase: Bcer98_2754.
- N-Acetyl-D-glucosamine 6-phosphate <=> N-Acetylmuramic acid 6-phosphate. (R)-Lactate + N-Acetyl-D-glucosamine 6-phosphate <=> N-Acetylmuramic acid 6-phosphate + H2O (R08555, EC 4.2.1.126). Catalysed by N-acetylmuramic acid 6-phosphate etherase: Bcer98_0670.
- 3-(Methylthio)propanoate <=> 1,2-Dihydroxy-5-(methylthio)pent-1-en-3-one. 1,2-Dihydroxy-5-(methylthio)pent-1-en-3-one + Oxygen <=> 3-(Methylthio)propanoate + Formate + CO (R07363, EC 1.13.11.53). Catalysed by 1,2-dihydroxy-3-keto-5-methylthiopentene dioxygenase: Bcer98_2738.
- CDP-diacylglycerol <=> Phosphatidylglycerophosphate. CDP-diacylglycerol + sn-Glycerol 3-phosphate <=> CMP + Phosphatidylglycerophosphate (R01801, EC 2.7.8.5). Catalysed by CDP-diacylglycerol---glycerol-3-phosphate 3-phosphatidyltransferase: Bcer98_0416, Bcer98_2433.
- Cardiolipin <=> Phosphatidylglycerol. 2 Phosphatidylglycerol <=> Cardiolipin + Glycerol (R07390, EC 2.7.8.-). Catalysed by cardiolipin synthase A/B: Bcer98_0907, Bcer98_1543, Bcer98_3867.
- D-Glucose 6-phosphate <=> D-Glucose. ATP + D-Glucose <=> ADP + D-Glucose 6-phosphate (R00299, EC 2.7.1.2). Catalysed by glucokinase: Bcer98_2991.
- D-Glucose 6-phosphate <=> D-Fructose 6-phosphate (R00771, EC 5.3.1.9). Catalysed by glucose-6-phosphate isomerase: Bcer98_3509.
- D-Ornithine <=> 5-Amino-2-oxopentanoic acid. D-Ornithine + 2-Oxo acid <=> 5-Amino-2-oxopentanoic acid + D-Amino acid (R02459, EC 2.6.1.21). Catalysed by D-alanine transaminase: Bcer98_1655, Bcer98_3767.
- Cys-Gly <=> Glycine + L-Cysteine. Cys-Gly + H2O <=> L-Cysteine + Glycine (R00899, EC 3.4.11.1, 3.4.13.-). Catalysed by leucyl aminopeptidase: Bcer98_3532; dipeptidase D: Bcer98_1800.
- R-S-Cysteinylglycine <=> S-Substituted L-cysteine. R-S-Cysteinylglycine + H2O <=> S-Substituted L-cysteine + Glycine (R04951, EC 3.4.11.1, 3.4.13.-). Catalysed by leucyl aminopeptidase: Bcer98_3532; dipeptidase D: Bcer98_1800.
- Glutathione disulfide <=> Glutathione. Hydrogen peroxide + 2 Glutathione <=> Glutathione disulfide + 2 H2O (R00274, EC 1.11.1.9). Catalysed by glutathione peroxidase: Bcer98_1597.
- Nitroalkane <=> Nitrite. Ethylnitronate + Oxygen + Reduced FMN <=> Acetaldehyde + Nitrite + FMN + H2O (R00025, EC 1.13.12.16). Catalysed by nitronate monooxygenase: Bcer98_1088.
- Peptide <=> L-Proline. Peptide + H2O <=> L-Proline + Peptide (R00135, EC 3.4.11.5). Catalysed by proline iminopeptidase: Bcer98_1623.
- (R)-Malate <=> Pyruvate. (R)-Malate + NAD+ <=> Pyruvate + CO2 + NADH + H+ (R00215, EC 1.1.1.83). Catalysed by tartrate dehydrogenase/decarboxylase / D-malate dehydrogenase: Bcer98_0765.
- L-Asparagine <=> L-Aspartate. ATP + L-Aspartate + Ammonia <=> AMP + Diphosphate + L-Asparagine (R00483, EC 6.3.1.1). Catalysed by aspartate--ammonia ligase: Bcer98_1427.
- L-Asparagine <=> L-Aspartate. L-Asparagine + H2O <=> L-Aspartate + Ammonia (R00485, EC 3.5.1.1). Catalysed by L-asparaginase: Bcer98_1218.
- L-Asparagine <=> L-Aspartate. ATP + L-Aspartate + L-Glutamine + H2O <=> AMP + Diphosphate + L-Asparagine + L-Glutamate (R00578, EC 6.3.5.4). Catalysed by asparagine synthase (glutamine-hydrolysing): Bcer98_0872, Bcer98_1407, Bcer98_1652.
- ITP <=> IDP. ITP + H2O <=> IDP + Orthophosphate (R00719, EC 3.6.1.73). Catalysed by inosine/xanthosine triphosphatase: Bcer98_3356.
- ITP <=> IMP. ITP + H2O <=> IMP + Diphosphate (R00720, EC 3.6.1.66). Catalysed by XTP/dITP diphosphohydrolase: Bcer98_3201.
- ITP <=> IDP. ATP + IDP <=> ADP + ITP (R00722, EC 2.7.4.6). Catalysed by nucleoside-diphosphate kinase: Bcer98_1238.
- Ethanol <=> Acetaldehyde. Ethanol + NAD+ <=> Acetaldehyde + NADH + H+ (R00754, EC 1.1.1.1). Catalysed by alcohol dehydrogenase, propanol-preferring: Bcer98_0768.
- D-Ribose <=> D-Ribose 5-phosphate. ATP + D-Ribose <=> ADP + D-Ribose 5-phosphate (R01051, EC 2.7.1.15). Catalysed by ribokinase: Bcer98_0560.
- ADP-ribose <=> D-Ribose 5-phosphate. ADP-ribose + H2O <=> AMP + D-Ribose 5-phosphate (R01054, EC 3.6.1.13, 3.6.1.-). Catalysed by ADP-ribose diphosphatase: Bcer98_2793.
- Butanoylphosphate <=> Butanoyl-CoA. Butanoyl-CoA + Orthophosphate <=> CoA + Butanoylphosphate (R01174, EC 2.3.1.19). Catalysed by phosphate butyryltransferase: Bcer98_2860.
- O-Acetyl-L-homoserine <=> L-Homocysteine. O-Acetyl-L-homoserine + Hydrogen sulfide <=> L-Homocysteine + Acetate (R01287, EC 2.5.1.49). Catalysed by O-acetylhomoserine (thiol)-lyase: Bcer98_3925.
- 2-Oxosuccinamate <=> Oxaloacetate. 2-Oxosuccinamate + H2O <=> Oxaloacetate + Ammonia (R00348, EC 3.5.1.3). Catalysed by omega-amidase: Bcer98_2733.
- Acyl-[acyl-carrier protein] <=> trans-2,3-Dehydroacyl-[acyl-carrier protein]. Acyl-[acyl-carrier protein] + NADP+ <=> trans-2,3-Dehydroacyl-[acyl-carrier protein] + NADPH + H+ (R01404, EC 1.3.1.10). Catalysed by enoyl-[acyl-carrier protein] reductase I: Bcer98_0920.
- Cob(I)alamin <=> Cobamide coenzyme. ATP + Cob(I)alamin <=> Triphosphate + Cobamide coenzyme (R01492, EC 2.5.1.17). Catalysed by cob(I)alamin adenosyltransferase: Bcer98_1202.
- Deoxycytidine <=> dCMP. dCMP + H2O <=> Deoxycytidine + Orthophosphate (R01664, EC 3.1.3.5). Catalysed by 5'-nucleotidase: Bcer98_1162, Bcer98_2799.
- Deoxycytidine <=> dCMP. ATP + Deoxycytidine <=> ADP + dCMP (R01666, EC 2.7.1.74). Catalysed by deoxyadenosine/deoxycytidine kinase: Bcer98_0014.
- Butanoylphosphate <=> Butanoic acid. ATP + Butanoic acid <=> ADP + Butanoylphosphate (R01688, EC 2.7.2.7). Catalysed by butyrate kinase: Bcer98_2858.
- Butanoic acid <=> Butanoyl-CoA. Butanoyl-CoA + Acetate <=> Butanoic acid + Acetyl-CoA (R01179, EC 2.8.3.8). Catalysed by acetate CoA/acetoacetate CoA-transferase alpha subunit: Bcer98_1683; acetate CoA/acetoacetate CoA-transferase beta subunit: Bcer98_1684.
- (R)-S-Lactoylglutathione <=> (R)-Lactate. (R)-S-Lactoylglutathione + H2O <=> Glutathione + (R)-Lactate (R01736, EC 3.1.2.6). Catalysed by hydroxyacylglutathione hydrolase: Bcer98_2989.
- 2-Keto-D-gluconic acid <=> D-Gluconic acid. D-Gluconic acid + NADP+ <=> 2-Keto-D-gluconic acid + NADPH + H+ (R01739, EC 1.1.1.215). Catalysed by glyoxylate/hydroxypyruvate/2-ketogluconate reductase: Bcer98_3514.
- O-Acetyl-L-homoserine <=> L-Homoserine. Acetyl-CoA + L-Homoserine <=> CoA + O-Acetyl-L-homoserine (R01776, EC 2.3.1.31). Catalysed by homoserine O-acetyltransferase/O-succinyltransferase: Bcer98_3407; homoserine O-succinyltransferase/O-acetyltransferase: Bcer98_3924.
- O-Acetyl-L-homoserine <=> L-Homocysteine. O-Acetyl-L-homoserine + Thiosulfate + Thioredoxin + H+ <=> L-Homocysteine + Sulfite + Thioredoxin disulfide + Acetate (R02026). Catalysed by cystathionine gamma-synthase: Bcer98_2985; O-acetylhomoserine (thiol)-lyase: Bcer98_3925.
- Imidazole-4-acetaldehyde <=> Imidazole-4-acetate. Imidazole-4-acetaldehyde + NAD+ + H2O <=> Imidazole-4-acetate + NADH + H+ (R04065, EC 1.2.1.3). Catalysed by aldehyde dehydrogenase (NAD+): Bcer98_1006, Bcer98_2229.
- (S)-Lactaldehyde <=> Methylglyoxal. (S)-Lactaldehyde + NADP+ <=> Methylglyoxal + NADPH + H+ (R02260, EC 1.1.1.283). Catalysed by methylglyoxal/glyoxal reductase: Bcer98_0196, Bcer98_2796.
- Nicotinamide-beta-riboside <=> Nicotinamide. Nicotinamide-beta-riboside + Orthophosphate <=> Nicotinamide + alpha-D-Ribose 1-phosphate (R02294, EC 2.4.2.1). Catalysed by purine-nucleoside phosphorylase: Bcer98_2785; purine-nucleoside phosphorylase: Bcer98_1187.
- Nicotinamide-beta-riboside <=> Nicotinamide D-ribonucleotide. Nicotinamide D-ribonucleotide + H2O <=> Nicotinamide-beta-riboside + Orthophosphate (R02323, EC 3.1.3.5). Catalysed by 5'-nucleotidase: Bcer98_1162, Bcer98_2799.
- Nicotinamide D-ribonucleotide <=> NAD+. ATP + Nicotinamide D-ribonucleotide <=> Diphosphate + NAD+ (R00137, EC 2.7.7.18). Catalysed by nicotinate-nucleotide adenylyltransferase: Bcer98_3058.
- Deoxycytidine <=> Deoxyuridine. Deoxycytidine + H2O <=> Deoxyuridine + Ammonia (R02485, EC 3.5.4.5). Catalysed by cytidine deaminase: Bcer98_1470.
- Deoxyuridine <=> dUMP. ATP + Deoxyuridine <=> ADP + dUMP (R02099, EC 2.7.1.21). Catalysed by thymidine kinase: Bcer98_3851.
- Deoxyuridine <=> dUMP. dUMP + H2O <=> Deoxyuridine + Orthophosphate (R02102, EC 3.1.3.5). Catalysed by 5'-nucleotidase: Bcer98_1162, Bcer98_2799.
- Deoxyuridine <=> Uracil. Deoxyuridine + Orthophosphate <=> Uracil + 2-Deoxy-D-ribose 1-phosphate (R02484, EC 2.4.2.2, 2.4.2.1). Catalysed by pyrimidine-nucleoside phosphorylase: Bcer98_2784; purine-nucleoside phosphorylase: Bcer98_2785; purine-nucleoside phosphorylase: Bcer98_1187.
- (R)-S-Lactoylglutathione <=> Methylglyoxal. (R)-S-Lactoylglutathione <=> Glutathione + Methylglyoxal (R02530, EC 4.4.1.5). Catalysed by lactoylglutathione lyase: Bcer98_2018, Bcer98_2073.
- beta-D-Fructose 6-phosphate <=> alpha-D-Glucose 6-phosphate. alpha-D-Glucose 6-phosphate <=> beta-D-Fructose 6-phosphate (R02740, EC 5.3.1.9). Catalysed by glucose-6-phosphate isomerase: Bcer98_3509.
- 2-Deoxy-D-ribose 1-phosphate <=> 2-Deoxy-D-ribose 5-phosphate (R02749, EC 5.4.2.7). Catalysed by phosphopentomutase: Bcer98_2786.
- 2-Deoxy-D-ribose 5-phosphate <=> D-Glyceraldehyde 3-phosphate. 2-Deoxy-D-ribose 5-phosphate <=> D-Glyceraldehyde 3-phosphate + Acetaldehyde (R01066, EC 4.1.2.4). Catalysed by deoxyribose-phosphate aldolase: Bcer98_1469.
- 2-Deoxy-D-ribose 5-phosphate <=> Deoxyribose. 2-Deoxy-D-ribose 5-phosphate + ADP <=> Deoxyribose + ATP (R02750, EC 2.7.1.15). Catalysed by ribokinase: Bcer98_0560.
- 3-Oxoacyl-[acyl-carrier protein] <=> (3R)-3-Hydroxyacyl-[acyl-carrier protein]. (3R)-3-Hydroxyacyl-[acyl-carrier protein] + NADP+ <=> 3-Oxoacyl-[acyl-carrier protein] + NADPH + H+ (R02767, EC 1.1.1.100). Catalysed by 3-oxoacyl-[acyl-carrier protein] reductase: Bcer98_1545, Bcer98_1826, Bcer98_2437, Bcer98_2503, Bcer98_3300.
- (3R)-3-Hydroxyacyl-[acyl-carrier protein] <=> trans-2,3-Dehydroacyl-[acyl-carrier protein]. (3R)-3-Hydroxyacyl-[acyl-carrier protein] <=> trans-2,3-Dehydroacyl-[acyl-carrier protein] + H2O (R10208, EC 4.2.1.59). Catalysed by 3-hydroxyacyl-[acyl-carrier-protein] dehydratase: Bcer98_3797.
- UDP-N-acetylmuramoyl-L-alanine <=> UDP-N-acetylmuramoyl-L-alanyl-D-glutamate. ATP + UDP-N-acetylmuramoyl-L-alanine + D-Glutamate <=> ADP + Orthophosphate + UDP-N-acetylmuramoyl-L-alanyl-D-glutamate (R02783, EC 6.3.2.9). Catalysed by UDP-N-acetylmuramoylalanine--D-glutamate ligase: Bcer98_2562.
- UDP-N-acetylmuramoyl-L-alanyl-gamma-D-glutamyl-L-lysine <=> UDPMurNAc(oyl-L-Ala-D-gamma-Glu-L-Lys-D-Ala-D-Ala). ATP + UDP-N-acetylmuramoyl-L-alanyl-gamma-D-glutamyl-L-lysine + D-Alanyl-D-alanine <=> ADP + Orthophosphate + UDPMurNAc(oyl-L-Ala-D-gamma-Glu-L-Lys-D-Ala-D-Ala) (R04573, EC 6.3.2.10). Catalysed by UDP-N-acetylmuramoyl-tripeptide--D-alanyl-D-alanine ligase: Bcer98_0233.
- UDPMurNAc(oyl-L-Ala-D-gamma-Glu-L-Lys-D-Ala-D-Ala) <=> MurAc(oyl-L-Ala-D-gamma-Glu-L-Lys-D-Ala-D-Ala)-diphospho-undecaprenol. UDPMurNAc(oyl-L-Ala-D-gamma-Glu-L-Lys-D-Ala-D-Ala) + di-trans,poly-cis-Undecaprenyl phosphate <=> UMP + MurAc(oyl-L-Ala-D-gamma-Glu-L-Lys-D-Ala-D-Ala)-diphospho-undecaprenol (R05629, EC 2.7.8.13). Catalysed by phospho-N-acetylmuramoyl-pentapeptide-transferase: Bcer98_2563.
- MurAc(oyl-L-Ala-D-gamma-Glu-L-Lys-D-Ala-D-Ala)-diphospho-undecaprenol <=> Undecaprenyl-diphospho-N-acetylmuramoyl-(N-acetylglucosamine)-L-alanyl-gamma-D-glutamyl-L-lysyl-D-alanyl-D-alanine. MurAc(oyl-L-Ala-D-gamma-Glu-L-Lys-D-Ala-D-Ala)-diphospho-undecaprenol + UDP-N-acetyl-alpha-D-glucosamine <=> Undecaprenyl-diphospho-N-acetylmuramoyl-(N-acetylglucosamine)-L-alanyl-gamma-D-glutamyl-L-lysyl-D-alanyl-D-alanine + UDP (R05662, EC 2.4.1.227). Catalysed by UDP-N-acetylglucosamine--N-acetylmuramyl-(pentapeptide) pyrophosphoryl-undecaprenol N-acetylglucosamine transferase: Bcer98_2560.
- XTP <=> Xanthosine 5'-phosphate. XTP + H2O <=> Xanthosine 5'-phosphate + Diphosphate (R02720, EC 3.6.1.66). Catalysed by XTP/dITP diphosphohydrolase: Bcer98_3201.
- Pantetheine <=> Pantetheine 4'-phosphate. ATP + Pantetheine <=> ADP + Pantetheine 4'-phosphate (R02971, EC 2.7.1.33). Catalysed by type III pantothenate kinase: Bcer98_0061; type II pantothenate kinase: Bcer98_1989.
- 3-Mercaptolactate <=> Mercaptopyruvate. 3-Mercaptolactate + NAD+ <=> Mercaptopyruvate + NADH + H+ (R03104, EC 1.1.1.27). Catalysed by L-lactate dehydrogenase: Bcer98_1484, Bcer98_3505, Bcer98_3591.
- UDP-N-acetylmuramoyl-L-alanine <=> UDP-N-acetylmuramate. ATP + UDP-N-acetylmuramate + L-Alanine <=> ADP + Orthophosphate + UDP-N-acetylmuramoyl-L-alanine (R03193, EC 6.3.2.8). Catalysed by UDP-N-acetylmuramate--alanine ligase: Bcer98_3349.
- O-Acetyl-L-homoserine <=> L-Cystathionine. O-Acetyl-L-homoserine + L-Cysteine <=> L-Cystathionine + Acetate (R03217, EC 2.5.1.48). Catalysed by cystathionine gamma-synthase: Bcer98_2985.
- 4-Trimethylammoniobutanal <=> 4-Trimethylammoniobutanoate. 4-Trimethylammoniobutanal + NAD+ + H2O <=> 4-Trimethylammoniobutanoate + NADH + H+ (R03283, EC 1.2.1.3). Catalysed by aldehyde dehydrogenase (NAD+): Bcer98_1006, Bcer98_2229.
- 3-Hydroxyphenylacetate <=> 3,4-Dihydroxyphenylacetate. 3-Hydroxyphenylacetate + Oxygen + NADH + H+ <=> 3,4-Dihydroxyphenylacetate + NAD+ + H2O (R03299, EC 1.14.14.9). Catalysed by 4-hydroxyphenylacetate 3-monooxygenase: Bcer98_0966.
- 2-Carboxy-2,5-dihydro-5-oxofuran-2-acetate <=> 2-Oxo-2,3-dihydrofuran-5-acetate. 2-Carboxy-2,5-dihydro-5-oxofuran-2-acetate <=> 2-Oxo-2,3-dihydrofuran-5-acetate + CO2 (R03470, EC 4.1.1.44). Catalysed by 4-carboxymuconolactone decarboxylase: Bcer98_1752.
- 2',3'-Cyclic AMP <=> 3'-AMP. 2',3'-Cyclic AMP + H2O <=> 3'-AMP (R03537, EC 3.1.4.16). Catalysed by 2',3'-cyclic-nucleotide 2'-phosphodiesterase / 3'-nucleotidase: Bcer98_2341, Bcer98_2821; 2',3'-cyclic-nucleotide 2'-phosphodiesterase: Bcer98_2429.
- 3'-AMP <=> Adenosine. 3'-AMP + H2O <=> Adenosine + Orthophosphate (R01562, EC 3.1.3.6). Catalysed by 2',3'-cyclic-nucleotide 2'-phosphodiesterase / 3'-nucleotidase: Bcer98_2341, Bcer98_2821.
- 2',3'-Cyclic UMP <=> 3'-UMP. 2',3'-Cyclic UMP + H2O <=> 3'-UMP (R03538, EC 3.1.4.16). Catalysed by 2',3'-cyclic-nucleotide 2'-phosphodiesterase / 3'-nucleotidase: Bcer98_2341, Bcer98_2821; 2',3'-cyclic-nucleotide 2'-phosphodiesterase: Bcer98_2429.
- 3'-UMP <=> Uridine. 3'-UMP + H2O <=> Uridine + Orthophosphate (R01877, EC 3.1.3.6). Catalysed by 2',3'-cyclic-nucleotide 2'-phosphodiesterase / 3'-nucleotidase: Bcer98_2341, Bcer98_2821.
- Carbamate <=> Carbamoyl phosphate. ATP + Carbamate <=> ADP + Carbamoyl phosphate (R01395, EC 2.7.2.2, 6.3.5.5). Catalysed by carbamate kinase: Bcer98_0351; carbamoyl-phosphate synthase large subunit: Bcer98_2535; carbamoyl-phosphate synthase small subunit: Bcer98_2536.
- D-Allose 6-phosphate <=> D-Allulose 6-phosphate (R09030, EC 5.3.1.6). Catalysed by ribose 5-phosphate isomerase B: Bcer98_3837.
- L-Selenocysteine <=> L-Alanine + Hydrogen selenide. L-Selenocysteine + Reduced acceptor <=> Hydrogen selenide + L-Alanine + Acceptor (R03599, EC 4.4.1.16). Catalysed by cysteine desulfurase / selenocysteine lyase: Bcer98_3577.
- Glutaminyl-tRNA <=> L-Glutamyl-tRNA(Gln). Glutaminyl-tRNA + L-Glutamate + Orthophosphate + ADP <=> L-Glutamyl-tRNA(Gln) + L-Glutamine + ATP + H2O (R03905, EC 6.3.5.7). Catalysed by aspartyl-tRNA(Asn)/glutamyl-tRNA(Gln) amidotransferase subunit A: Bcer98_0298; aspartyl-tRNA(Asn)/glutamyl-tRNA(Gln) amidotransferase subunit B: Bcer98_0299; aspartyl-tRNA(Asn)/glutamyl-tRNA(Gln) amidotransferase subunit C: Bcer98_0297.
- L-Glutamyl-tRNA(Gln) <=> L-Glutamate. ATP + L-Glutamate + tRNA(Gln) <=> AMP + Diphosphate + L-Glutamyl-tRNA(Gln) (R03651, EC 6.1.1.24). Catalysed by nondiscriminating glutamyl-tRNA synthetase: Bcer98_0082.
- 2',3'-Cyclic CMP <=> 3'-CMP. 2',3'-Cyclic CMP + H2O <=> 3'-CMP (R03929, EC 3.1.4.16). Catalysed by 2',3'-cyclic-nucleotide 2'-phosphodiesterase / 3'-nucleotidase: Bcer98_2341, Bcer98_2821; 2',3'-cyclic-nucleotide 2'-phosphodiesterase: Bcer98_2429.
- 3'-CMP <=> Cytidine. 3'-CMP + H2O <=> Cytidine + Orthophosphate (R02370, EC 3.1.3.6). Catalysed by 2',3'-cyclic-nucleotide 2'-phosphodiesterase / 3'-nucleotidase: Bcer98_2341, Bcer98_2821.
- 2-Aminoethylphosphonate <=> Phosphonoacetaldehyde. 2-Aminoethylphosphonate + Pyruvate <=> Phosphonoacetaldehyde + L-Alanine (R04152, EC 2.6.1.37). Catalysed by 2-aminoethylphosphonate-pyruvate transaminase: Bcer98_1052.
- 2-Methylbut-2-enoyl-CoA <=> (S)-2-Methylbutanoyl-CoA. (S)-2-Methylbutanoyl-CoA + Acceptor <=> 2-Methylbut-2-enoyl-CoA + Reduced acceptor (R03172, EC 1.3.8.1). Catalysed by butyryl-CoA dehydrogenase: Bcer98_3862.
- O-1-Alk-1-enyl-2-acyl-sn-glycero-3-phosphoethanolamine <=> 1-Alkenyl-2-acylglycerol. O-1-Alk-1-enyl-2-acyl-sn-glycero-3-phosphoethanolamine + H2O <=> 1-Alkenyl-2-acylglycerol + Ethanolamine phosphate (R07381, EC 3.1.4.3). Catalysed by phospholipase C: Bcer98_0567.
- 5-Hydroxyindoleacetaldehyde <=> 5-Hydroxyindoleacetate. 5-Hydroxyindoleacetaldehyde + NAD+ + H2O <=> 5-Hydroxyindoleacetate + H+ + NADH (R04903, EC 1.2.1.3). Catalysed by aldehyde dehydrogenase (NAD+): Bcer98_1006, Bcer98_2229.
- L-Selenocysteine <=> L-Selenocystathionine. O-Phosphorylhomoserine + L-Selenocysteine <=> L-Selenocystathionine + Orthophosphate (R04944, EC 2.5.1.48). Catalysed by cystathionine gamma-synthase: Bcer98_2985.
- L-Selenocystathionine <=> Selenohomocysteine. L-Selenocystathionine + H2O <=> Selenohomocysteine + Ammonia + Pyruvate (R04941, EC 4.4.1.13). Catalysed by cysteine-S-conjugate beta-lyase: Bcer98_2986; cysteine-S-conjugate beta-lyase: Bcer98_3517.
- Selenohomocysteine <=> L-Selenomethionine. Selenohomocysteine + 5-Methyltetrahydropteroyltri-L-glutamate <=> L-Selenomethionine + Tetrahydropteroyltri-L-glutamate (R09365, EC 2.1.1.13, 2.1.1.14). Catalysed by 5-methyltetrahydrofolate--homocysteine methyltransferase: Bcer98_2983; 5-methyltetrahydropteroyltriglutamate--homocysteine methyltransferase: Bcer98_2704; methionine synthase / methylenetetrahydrofolate reductase (NADH): Bcer98_2984.
- L-Selenomethionine <=> Methaneselenol. L-Selenomethionine + H2O <=> Methaneselenol + Ammonia + 2-Oxobutanoate (R04770, EC 4.4.1.11). Catalysed by methionine-gamma-lyase: Bcer98_3326.
- L-Selenomethionine <=> Selenomethionyl-tRNA(Met). ATP + L-Selenomethionine + tRNA(Met) <=> AMP + Diphosphate + Selenomethionyl-tRNA(Met) (R04773, EC 6.1.1.10). Catalysed by methionyl-tRNA synthetase: Bcer98_0033.
- L-Selenocysteine <=> L-Selenocystathionine. O-Succinyl-L-homoserine + L-Selenocysteine <=> L-Selenocystathionine + Succinate (R04946, EC 2.5.1.48). Catalysed by cystathionine gamma-synthase: Bcer98_2985.
- 2',3'-Cyclic GMP <=> Guanosine 3'-phosphate. 2',3'-Cyclic GMP + H2O <=> Guanosine 3'-phosphate (R05135, EC 3.1.4.16). Catalysed by 2',3'-cyclic-nucleotide 2'-phosphodiesterase / 3'-nucleotidase: Bcer98_2341, Bcer98_2821; 2',3'-cyclic-nucleotide 2'-phosphodiesterase: Bcer98_2429.
- Guanosine 3'-phosphate <=> Guanosine. Guanosine 3'-phosphate + H2O <=> Guanosine + Orthophosphate (R02148, EC 3.1.3.6). Catalysed by 2',3'-cyclic-nucleotide 2'-phosphodiesterase / 3'-nucleotidase: Bcer98_2341, Bcer98_2821.
- trans-3-Chloroacrylic acid <=> trans-3-Chloroallyl aldehyde. trans-3-Chloroallyl aldehyde + H2O <=> trans-3-Chloroacrylic acid + 2 H+ (R05237, EC 1.2.1.3). Catalysed by aldehyde dehydrogenase (NAD+): Bcer98_1006, Bcer98_2229.
- trans-3-Chloroallyl aldehyde <=> trans-3-Chloro-2-propene-1-ol. trans-3-Chloro-2-propene-1-ol + NAD+ <=> trans-3-Chloroallyl aldehyde + NADH + H+ (R05233, EC 1.1.1.1). Catalysed by alcohol dehydrogenase, propanol-preferring: Bcer98_0768.
- cis-3-Chloroacrylic acid <=> cis-3-Chloroallyl aldehyde. cis-3-Chloroallyl aldehyde + H2O <=> cis-3-Chloroacrylic acid + 2 H+ (R05238, EC 1.2.1.3). Catalysed by aldehyde dehydrogenase (NAD+): Bcer98_1006, Bcer98_2229.
- cis-3-Chloroallyl aldehyde <=> cis-3-Chloro-2-propene-1-ol. cis-3-Chloro-2-propene-1-ol + NAD+ <=> cis-3-Chloroallyl aldehyde + NADH + H+ (R05234, EC 1.1.1.1). Catalysed by alcohol dehydrogenase, propanol-preferring: Bcer98_0768.
- Chloroacetic acid <=> Chloroacetaldehyde. Chloroacetaldehyde + NAD+ + H2O <=> Chloroacetic acid + NADH + H+ (R05286, EC 1.2.1.3). Catalysed by aldehyde dehydrogenase (NAD+): Bcer98_1006, Bcer98_2229.
- 4-Chlorocatechol <=> 5-Chloro-2-hydroxymuconic semialdehyde. 4-Chlorocatechol + Oxygen <=> 5-Chloro-2-hydroxymuconic semialdehyde (R05406, EC 1.13.11.2). Catalysed by catechol 2,3-dioxygenase: Bcer98_3078.
- (R,R)-Tartaric acid <=> 2-Hydroxy-3-oxosuccinate. (R,R)-Tartaric acid + NAD+ <=> 2-Hydroxy-3-oxosuccinate + NADH + H+ (R06180, EC 1.1.1.93). Catalysed by tartrate dehydrogenase/decarboxylase / D-malate dehydrogenase: Bcer98_0765.
- (R)-Lipoate <=> Lipoyl-AMP. ATP + (R)-Lipoate <=> Diphosphate + Lipoyl-AMP (R07770, EC 6.3.1.20). Catalysed by lipoate---protein ligase: Bcer98_0839.
- Maltose 6'-phosphate <=> Maltose. Maltose 6'-phosphate + H2O <=> Maltose + Orthophosphate (R10486, EC 3.1.3.90). Catalysed by maltose 6'-phosphate phosphatase: Bcer98_0356.
- (S)-2-Aminobutanoate <=> 2-Oxobutanoate. (S)-2-Aminobutanoate + 2-Oxoglutarate <=> 2-Oxobutanoate + L-Glutamate (R10991, EC 2.6.1.42). Catalysed by branched-chain amino acid aminotransferase: Bcer98_1444.
- (R)-Lipoate <=> Enzyme N6-(lipoyl)lysine. ATP + (R)-Lipoate + [Lipoyl-carrier protein]-L-lysine <=> Protein N6-(lipoyl)lysine + AMP + Diphosphate (R11143, EC 6.3.1.20). Catalysed by lipoate---protein ligase: Bcer98_0839.
- Isomaltose <=> D-Glucose. Isomaltose + H2O <=> alpha-D-Glucose + D-Glucose (R01718, EC 3.2.1.10). Catalysed by oligo-1,6-glucosidase: Bcer98_2716.
- Acyl-[acyl-carrier protein] <=> Acyl phosphate. Acyl-[acyl-carrier protein] + Orthophosphate <=> Acyl phosphate + Acyl-carrier protein (R12240, EC 2.3.1.274). Catalysed by phosphate acyltransferase: Bcer98_2505.
- (R)-Lipoate <=> Lipoylprotein. ATP + (R)-Lipoate + Glycine cleavage system H <=> Lipoylprotein + AMP + Diphosphate (R12433, EC 6.3.1.20). Catalysed by lipoate---protein ligase: Bcer98_0839.
- Dihydrolipoate <=> Dihydrolipoyl-AMP. ATP + Dihydrolipoate <=> Dihydrolipoyl-AMP + Diphosphate (R12434). Catalysed by lipoate---protein ligase: Bcer98_0839.
- Acyl-[acyl-carrier protein] + Malonyl-[acyl-carrier protein] <=> 3-Oxoacyl-[acyl-carrier protein] + CO2 + Acyl-carrier protein (R02768, EC 2.3.1.179). Catalysed by 3-oxoacyl-[acyl-carrier-protein] synthase II: Bcer98_0891.

Other genes on the map
- Bcer98_3831: ATP synthase F0, A subunit [K02108]
- Bcer98_3829: ATP synthase F0, B subunit [K02109]
- Bcer98_3830: ATP synthase F0, C subunit [K02110]
- Bcer98_3827: ATP synthase F1, alpha subunit [K02111; EC 7.1.2.2, 7.2.2.1]
- Bcer98_3825: ATP synthase F1, beta subunit [K02112; EC 7.1.2.2, 7.2.2.1]
- Bcer98_3828: ATP synthase F1, delta subunit [K02113]
- Bcer98_3824: ATP synthase F1, epsilon subunit [K02114]
- Bcer98_3826: ATP synthase F1, gamma subunit [K02115]
- Bcer98_2645: Cytochrome c oxidase subunit I type [K02274; EC 7.1.1.9]
- Bcer98_2646: Cytochrome c oxidase subunit II [K02275; EC 7.1.1.9]
- Bcer98_2644: cytochrome c oxidase subunit III [K02276; EC 7.1.1.9]
- Bcer98_2643: Cytochrome c oxidase subunit IV bacillaceae [K02277; EC 7.1.1.9]
- Bcer98_2753: glucosamine-6-phosphate isomerase [K02564; EC 3.5.99.6]
- Bcer98_3538: FAD-dependent pyridine nucleotide-disulphide oxidoreductase [K03885; EC 1.6.5.9]
- Bcer98_3646: FAD-dependent pyridine nucleotide-disulphide oxidoreductase [K03885; EC 1.6.5.9]
- Bcer98_1246: Rieske (2Fe-2S) domain protein [K03886; EC 7.1.1.8]
- Bcer98_1247: Cytochrome b/b6 domain [K03887; EC 7.1.1.8]
- Bcer98_1248: cytochrome c class I [K03888; EC 7.1.1.8]
- Bcer98_1272: penicillin-binding protein, 1A family [K05366; EC 2.4.99.28, 3.4.16.4]
- Bcer98_1722: penicillin-binding protein, 1A family [K05366; EC 2.4.99.28, 3.4.16.4]
- Bcer98_0009: Serine-type D-Ala-D-Ala carboxypeptidase [K07258; EC 3.4.16.4]
- Bcer98_0998: Serine-type D-Ala-D-Ala carboxypeptidase [K07258; EC 3.4.16.4]
- Bcer98_1193: Serine-type D-Ala-D-Ala carboxypeptidase [K07258; EC 3.4.16.4]
- Bcer98_1490: Serine-type D-Ala-D-Ala carboxypeptidase [K07258; EC 3.4.16.4]
- Bcer98_1813: Serine-type D-Ala-D-Ala carboxypeptidase [K07258; EC 3.4.16.4]
- Bcer98_2774: Serine-type D-Ala-D-Ala carboxypeptidase [K07258; EC 3.4.16.4]
- Bcer98_3599: Serine-type D-Ala-D-Ala carboxypeptidase [K07258; EC 3.4.16.4]
- Bcer98_3910: Serine-type D-Ala-D-Ala carboxypeptidase [K07258; EC 3.4.16.4]
- Bcer98_1557: peptidase M15B and M15C DD-carboxypeptidase VanY/endolysin [K07260; EC 3.4.17.14]
- Bcer98_3213: peptidase M15B and M15C DD-carboxypeptidase VanY/endolysin [K07260; EC 3.4.17.14]
- Bcer98_2565: stage V sporulation protein D [K08384]
- Bcer98_2566: Peptidoglycan glycosyltransferase [K08724]
- Bcer98_0823: penicillin-binding protein, 1A family [K12555; EC 2.4.99.28, 3.4.16.4]
- Bcer98_1180: penicillin-binding protein, 1A family [K12555; EC 2.4.99.28, 3.4.16.4]
- Bcer98_3072: DoxX family protein [K16937; EC 1.8.5.2]
- Bcer98_3888: penicillin-binding protein, 1A family [K21464; EC 2.4.99.28, 3.4.16.4]
- Bcer98_3001: penicillin-binding protein transpeptidase [K21465]

Modules complete in this genome
- Lysine biosynthesis, DAP aminotransferase pathway, aspartate => lysine (M00527)
- Valine/isoleucine biosynthesis, pyruvate => valine / 2-oxobutanoate => isoleucine (M00019)
- Cysteine biosynthesis, serine => cysteine (M00021)
- Shikimate pathway, phosphoenolpyruvate + erythrose-4P => chorismate (M00022)
- Riboflavin biosynthesis, plants and bacteria, GTP => riboflavin/FMN/FAD (M00125)
- Tetrahydrofolate biosynthesis, GTP => THF (M00126)
- C10-C20 isoprenoid biosynthesis, bacteria (M00364)
- Ornithine biosynthesis, glutamate => ornithine (M00028)
- De novo purine biosynthesis, PRPP + glutamine => IMP (M00048)
- Adenine ribonucleotide biosynthesis, IMP => ADP,ATP (M00049)
- Guanine ribonucleotide biosynthesis, IMP => GDP,GTP (M00050)
- Pyrimidine ribonucleotide biosynthesis, UMP => UDP/UTP,CDP/CTP (M00052)
- Deoxyribonucleotide biosynthesis, ADP/GDP/CDP/UDP => dATP/dGTP/dCTP/dUTP (M00053)
- Methionine salvage pathway (M00034)
- beta-Oxidation, acyl-CoA synthesis (M00086)
- Polyamine biosynthesis, arginine => agmatine => putrescine => spermidine (M00133)
- C1-unit interconversion, prokaryotes (M00140)
- Histidine degradation, histidine => N-formiminoglutamate => glutamate (M00045)
- Citrate cycle, first carbon oxidation, oxaloacetate => 2-oxoglutarate (M00010)
- Citrate cycle, second carbon oxidation, 2-oxoglutarate => oxaloacetate (M00011)
- Glyoxylate cycle (M00012)
- Glycolysis, core module involving three-carbon compounds (M00002)
- Gluconeogenesis, oxaloacetate => fructose-6P (M00003)
- PRPP biosynthesis, ribose-5P => PRPP (M00005)
- Glycolysis (Embden-Meyerhof pathway), glucose => pyruvate (M00001)
- NAD biosynthesis, aspartate => quinolinate => NAD (M00115)
- Menaquinone biosynthesis, chorismate (+ polyprenyl-PP) => menaquinol (M00116)
- Pantothenate biosynthesis, valine/L-aspartate => pantothenate (M00119)
- Lysine biosynthesis, acetyl-DAP pathway, aspartate => lysine (M00525)
- Pentose phosphate pathway, non-oxidative phase, fructose-6P => ribose-5P (M00007)
- Citrate cycle (TCA cycle, Krebs cycle) (M00009)
- Methionine biosynthesis, aspartate => homoserine => methionine (M00017)
- Threonine biosynthesis, aspartate => homoserine => threonine (M00018)
- Coenzyme A biosynthesis, pantothenate => CoA (M00120)
- Biotin biosynthesis, pimeloyl-ACP/CoA => biotin (M00123)
- C5 isoprenoid biosynthesis, non-mevalonate pathway (M00096)
- Cytochrome bc1 complex respiratory unit (M00151)
- Cytochrome c oxidase, prokaryotes (M00155)
- UDP-Glc biosynthesis, Glc => UDP-Glc (M00549)
- Betaine biosynthesis, choline => betaine (M00555)
- Glycine cleavage system (M00621)
- Cytochrome aa3-600 menaquinol oxidase (M00416)
- Isoleucine biosynthesis, threonine => 2-oxobutanoate => isoleucine (M00570)
- Pimeloyl-ACP biosynthesis, BioC-BioH pathway, malonyl-ACP => pimeloyl-ACP (M00572)
- F-type ATPase, prokaryotes and chloroplasts (M00157)
- Phosphate acetyltransferase-acetate kinase pathway, acetyl-CoA => acetate (M00579)
- Leucine biosynthesis, 2-oxoisovalerate => 2-oxoisocaproate (M00432)
- Fatty acid biosynthesis, initiation (M00082)
- Fatty acid biosynthesis, elongation (M00083)
- Pyruvate oxidation, pyruvate => acetyl-CoA (M00307)
- Cysteine biosynthesis, methionine => cysteine (M00609)
- Phosphatidylethanolamine (PE) biosynthesis, PA => PS => PE (M00093)
- Arginine biosynthesis, ornithine => arginine (M00844)
- Siroheme biosynthesis, glutamyl-tRNA => siroheme (M00846)
- dTDP-L-Rha biosynthesis, Glc-1P => dTDP-L-Rha (M00793)
- Glycogen biosynthesis, glucose-1P => glycogen/starch (M00854)
- Lipoic acid biosynthesis, animals and bacteria, octanoyl-ACP => dihydrolipoyl-H => dihydrolipoyl-E2 (M00883)
- Molybdenum cofactor biosynthesis, GTP => molybdenum cofactor (M00880)
- Pyrimidine deoxyribonucleotide biosynthesis, UDP => dTTP (M00938)
- Proline degradation, proline => glutamate (M00970)
- Proline metabolism (M00972)
- Heme biosynthesis, bacteria, glutamyl-tRNA => coproporphyrin III => heme (M00926)
- UDP-GlcNAc biosynthesis, prokaryotes, Fru-6P => UDP-GlcNAc (M00909)
- Pyridoxal phosphate biosynthesis, R5P + glyceraldehyde-3P + glutamine => pyridoxal-P (M00916)
- Thiamine salvage pathway, HMP/HET => TMP (M00899)
- UDP-MurNAc biosynthesis, Fru-6P => UDP-MurNAc (M00995)
- PreQ1 biosynthesis, GTP => 7-Aminomethyl-7-deazaguanine (M00988)
- Methylcitrate cycle (M00982)
- GDP-Man biosynthesis, Fru-6P => GDP-Man (M01000)
- UDP-XylNAc biosynthesis, UDP-GlcNAc => UDP-XylNAc (M01005)

Related pathways
- Glycolysis / Gluconeogenesis; Citrate cycle (TCA cycle); Pentose phosphate pathway; Pentose and glucuronate interconversions; Fructose and mannose metabolism; Galactose metabolism; Ascorbate and aldarate metabolism; Fatty acid biosynthesis; Fatty acid degradation; Mycolic acid biosynthesis; Ubiquinone and other terpenoid-quinone biosynthesis; Oxidative phosphorylation; Arginine biosynthesis; Purine metabolism; Pyrimidine metabolism; Alanine, aspartate and glutamate metabolism; Glycine, serine and threonine metabolism; Monobactam biosynthesis; Cysteine and methionine metabolism; Valine, leucine and isoleucine degradation; Valine, leucine and isoleucine biosynthesis; Lysine biosynthesis; Lysine degradation; Arginine and proline metabolism; Histidine metabolism; Tyrosine metabolism; Phenylalanine metabolism; Chlorocyclohexane and chlorobenzene degradation; Benzoate degradation; Tryptophan metabolism; Phenylalanine, tyrosine and tryptophan biosynthesis; Novobiocin biosynthesis; beta-Alanine metabolism; Taurine and hypotaurine metabolism; Phosphonate and phosphinate metabolism; Selenocompound metabolism; Cyanoamino acid metabolism; D-Amino acid metabolism; Glutathione metabolism; Starch and sucrose metabolism; Amino sugar and nucleotide sugar metabolism; Streptomycin biosynthesis; Polyketide sugar unit biosynthesis; Acarbose and validamycin biosynthesis; O-Antigen nucleotide sugar biosynthesis; O-Antigen repeat unit biosynthesis; Exopolysaccharide biosynthesis; Peptidoglycan biosynthesis; Teichoic acid biosynthesis; Glycerolipid metabolism; Inositol phosphate metabolism; Glycerophospholipid metabolism; alpha-Linolenic acid metabolism; Pyruvate metabolism; Xylene degradation; Chloroalkane and chloroalkene degradation; Naphthalene degradation; Glyoxylate and dicarboxylate metabolism; Propanoate metabolism; Styrene degradation; Butanoate metabolism; C5-Branched dibasic acid metabolism; One carbon pool by folate; Methane metabolism; Carbon fixation by Calvin cycle; Other carbon fixation pathways; Thiamine metabolism; Riboflavin metabolism; Vitamin B6 metabolism; Nicotinate and nicotinamide metabolism; Pantothenate and CoA biosynthesis; Biotin metabolism; Lipoic acid metabolism; Folate biosynthesis; Porphyrin metabolism; Terpenoid backbone biosynthesis; Pinene, camphor and geraniol degradation; Nitrogen metabolism; Sulfur metabolism; Biosynthesis of various plant secondary metabolites; Biosynthesis of siderophore group nonribosomal peptides
